Metabolic pathways - Acetoanaerobium sticklandii (part 2 of 5)
KEGG pathway cst01100
Organism: Acetoanaerobium sticklandii (Prokaryotes > Bacteria > Clostridia > Acetoanaerobium)
Genes are placed on KEGG's reference pathway by orthology. The organism may not use every step.

Coenzyme A biosynthesis, pantothenate => CoA (module M00120, complete in this genome)
(1) Pantothenate <=> D-4'-Phosphopantothenate. ATP + Pantothenate <=> ADP + D-4'-Phosphopantothenate (R03018, EC 2.7.1.33). Catalysed by type III pantothenate kinase: yacB (CLOST_0949).
(2) D-4'-Phosphopantothenate <=> (R)-4'-Phosphopantothenoyl-L-cysteine. CTP + D-4'-Phosphopantothenate + L-Cysteine <=> CMP + Diphosphate + (R)-4'-Phosphopantothenoyl-L-cysteine (R04231, EC 6.3.2.5). Catalysed by phosphopantothenoylcysteine decarboxylase / phosphopantothenate---cysteine ligase: dfp (CLOST_1858).
(3) (R)-4'-Phosphopantothenoyl-L-cysteine <=> Pantetheine 4'-phosphate. (R)-4'-Phosphopantothenoyl-L-cysteine <=> Pantetheine 4'-phosphate + CO2 (R03269, EC 4.1.1.36). Catalysed by phosphopantothenoylcysteine decarboxylase / phosphopantothenate---cysteine ligase: dfp.
(4) Pantetheine 4'-phosphate <=> Dephospho-CoA. ATP + Pantetheine 4'-phosphate <=> Diphosphate + Dephospho-CoA (R03035, EC 2.7.7.3). Catalysed by pantetheine-phosphate adenylyltransferase: coaD (CLOST_1839).
(5) Dephospho-CoA <=> CoA. ATP + Dephospho-CoA <=> ADP + CoA (R00130, EC 2.7.1.24). Catalysed by dephospho-CoA kinase: coaE (CLOST_1406).

Polyamine biosynthesis, arginine => agmatine => putrescine => spermidine (module M00133, complete in this genome)
(1) L-Arginine <=> Agmatine. L-Arginine <=> Agmatine + CO2 (R00566, EC 4.1.1.19). Catalysed by arginine decarboxylase: speA (CLOST_0044).
(2) Agmatine <=> Putrescine. Agmatine + H2O <=> Putrescine + Urea (R01157, EC 3.5.3.11). Catalysed by agmatinase: speB (CLOST_0041).
(3) New starting compound: S-Adenosyl-L-methionine <=> S-Adenosylmethioninamine. S-Adenosyl-L-methionine + H+ <=> S-Adenosylmethioninamine + CO2 (R00178, EC 4.1.1.50). Catalysed by S-adenosylmethionine decarboxylase: speH (CLOST_0043).
(4) S-Adenosylmethioninamine + Putrescine <=> Spermidine. S-Adenosylmethioninamine + Putrescine <=> 5'-Methylthioadenosine + Spermidine (R01920, EC 2.5.1.16). Catalysed by spermidine synthase: speE (CLOST_0042).

C1-unit interconversion, prokaryotes (module M00140, complete in this genome)
(1) Tetrahydrofolate <=> 5,10-Methylenetetrahydrofolate. 5,10-Methylenetetrahydrofolate + Glycine + H2O <=> Tetrahydrofolate + L-Serine (R00945, EC 2.1.2.1). Catalysed by glycine hydroxymethyltransferase: glyA (CLOST_0418), glyA (CLOST_1296).
(2) 5,10-Methylenetetrahydrofolate <=> 5,10-Methenyltetrahydrofolate. 5,10-Methylenetetrahydrofolate + NADP+ <=> 5,10-Methenyltetrahydrofolate + NADPH (R01220, EC 1.5.1.5). Catalysed by methylenetetrahydrofolate dehydrogenase (NADP+) / methenyltetrahydrofolate cyclohydrolase: folD (CLOST_0535).
(3) 5,10-Methenyltetrahydrofolate <=> 10-Formyltetrahydrofolate. 5,10-Methenyltetrahydrofolate + H2O <=> 10-Formyltetrahydrofolate + H+ (R01655, EC 3.5.4.9). Catalysed by methylenetetrahydrofolate dehydrogenase (NADP+) / methenyltetrahydrofolate cyclohydrolase: folD; methenyltetrahydrofolate cyclohydrolase: CLOST_1163, CLOST_1283.
(4) 10-Formyltetrahydrofolate <=> Tetrahydrofolate. Tetrahydrofolate + Formate + ATP <=> ADP + Orthophosphate + 10-Formyltetrahydrofolate (R00943, EC 6.3.4.3). Catalysed by formate--tetrahydrofolate ligase: CLOST_1162.

Glycine cleavage system (module M00621, complete in this genome)
(1) Glycine + Lipoylprotein <=> [Protein]-S8-aminomethyldihydrolipoyllysine + CO2 (R03425, EC 1.4.4.2). Catalysed by glycine cleavage system P protein (glycine dehydrogenase) subunit 1: gcvPA (CLOST_0428); glycine cleavage system P protein (glycine dehydrogenase) subunit 2: gcvPB (CLOST_0429).
(2) [Protein]-S8-aminomethyldihydrolipoyllysine + Tetrahydrofolate <=> Dihydrolipoylprotein + 5,10-Methylenetetrahydrofolate + Ammonia (R04125, EC 2.1.2.10). Catalysed by glycine cleavage system T protein (aminomethyltransferase): gcvT (CLOST_0426).
(3) Dihydrolipoylprotein <=> Lipoylprotein. Dihydrolipoylprotein + NAD+ <=> Lipoylprotein + NADH + H+ (R03815, EC 1.8.1.4). Catalysed by dihydrolipoyl dehydrogenase: CLOST_0380, acoL (CLOST_1166).
(4) From the substrate of step 2: Glycine + Tetrahydrofolate <=> Ammonia + 5,10-Methylenetetrahydrofolate. Glycine + Tetrahydrofolate + NAD+ <=> 5,10-Methylenetetrahydrofolate + Ammonia + CO2 + NADH + H+ (R01221, EC 1.4.1.27). Catalysed by glycine cleavage system P protein (glycine dehydrogenase) subunit 1: gcvPA; glycine cleavage system P protein (glycine dehydrogenase) subunit 2: gcvPB; dihydrolipoyl dehydrogenase: CLOST_0380, acoL; glycine cleavage system T protein (aminomethyltransferase): gcvT; glycine cleavage system H protein: gcvH (CLOST_0427), gcvH (CLOST_1172).

Leucine biosynthesis, 2-oxoisovalerate => 2-oxoisocaproate (module M00432, complete in this genome)
(1) 3-Methyl-2-oxobutanoic acid + Acetyl-CoA <=> alpha-Isopropylmalate. alpha-Isopropylmalate + CoA <=> Acetyl-CoA + 3-Methyl-2-oxobutanoic acid + H2O (R01213, EC 2.3.3.13). Catalysed by 2-isopropylmalate synthase: leuA (CLOST_0414).
(2) alpha-Isopropylmalate => (2R,3S)-3-Isopropylmalate. alpha-Isopropylmalate <=> 2-Isopropylmaleate + H2O (R03968, EC 4.2.1.33). Catalysed by 3-isopropylmalate/(R)-2-methylmalate dehydratase large subunit: leuC (CLOST_0415); 3-isopropylmalate/(R)-2-methylmalate dehydratase small subunit: leuD (CLOST_0416). Then: (2R,3S)-3-Isopropylmalate <=> 2-Isopropylmaleate + H2O (R04001, EC 4.2.1.33). Catalysed by 3-isopropylmalate/(R)-2-methylmalate dehydratase large subunit: leuC; 3-isopropylmalate/(R)-2-methylmalate dehydratase small subunit: leuD.
(3) (2R,3S)-3-Isopropylmalate <=> 4-Methyl-2-oxopentanoate. (2R,3S)-3-Isopropylmalate + NAD+ <=> (2S)-2-Isopropyl-3-oxosuccinate + NADH + H+ (R04426, EC 1.1.1.85). Catalysed by 3-isopropylmalate dehydrogenase: leuB (CLOST_0417). Then: 4-Methyl-2-oxopentanoate + CO2 <=> (2S)-2-Isopropyl-3-oxosuccinate (R01652). Non-enzymatic.

Fatty acid biosynthesis, initiation (module M00082, complete in this genome)
(1) Acetyl-CoA <=> Malonyl-CoA. ATP + Acetyl-CoA + HCO3- <=> ADP + Orthophosphate + Malonyl-CoA (R00742, EC 6.4.1.2). Catalysed by acetyl-CoA carboxylase, biotin carboxylase subunit: accC (CLOST_0890); acetyl-CoA carboxylase carboxyl transferase subunit alpha: accA (CLOST_0892); acetyl-CoA carboxylase carboxyl transferase subunit beta: accD (CLOST_0891); acetyl-CoA carboxylase biotin carboxyl carrier protein: accB (CLOST_0889).
(2) Malonyl-CoA <=> Malonyl-[acyl-carrier protein]. Malonyl-CoA + Acyl-carrier protein <=> CoA + Malonyl-[acyl-carrier protein] (R01626, EC 2.3.1.39). Catalysed by [acyl-carrier-protein] S-malonyltransferase: fabD (CLOST_0897).
(3) From the substrate of step 1: Acetyl-CoA <=> Acetyl-[acyl-carrier protein]. Reaction R01624. No gene is listed for this step.
(4) Acetyl-[acyl-carrier protein] + Malonyl-[acyl-carrier protein] <=> Acetoacetyl-[acp]. Reaction R04355 (fabF), as in step 1 of module M00083.
* Alternative to steps 3-4: Acetyl-CoA + Malonyl-[acyl-carrier protein] <=> Acetoacetyl-[acp]. Acetyl-CoA + Malonyl-[acyl-carrier protein] <=> Acetoacetyl-[acp] + CoA + CO2 (R10707, EC 2.3.1.180). Catalysed by 3-oxoacyl-[acyl-carrier-protein] synthase III: fabH (CLOST_0894).

Pyruvate oxidation, pyruvate => acetyl-CoA (module M00307, complete in this genome)
(1) Pyruvate + Thiamin diphosphate => 2-(alpha-Hydroxyethyl)thiamine diphosphate. Pyruvate + Thiamin diphosphate <=> 2-(alpha-Hydroxyethyl)thiamine diphosphate + CO2 (R00014, EC 2.2.1.6). Catalysed by acetolactate synthase I/II/III large subunit: ilvB (CLOST_1423).
(2) 2-(alpha-Hydroxyethyl)thiamine diphosphate + Enzyme N6-(lipoyl)lysine => [Dihydrolipoyllysine-residue acetyltransferase] S-acetyldihydrolipoyllysine + Thiamin diphosphate. Reaction R03270. No gene is listed for this step.
(3) [Dihydrolipoyllysine-residue acetyltransferase] S-acetyldihydrolipoyllysine => Acetyl-CoA + Enzyme N6-(dihydrolipoyl)lysine. Reaction R02569. No gene is listed for this step.
* Alternative to steps 1-3: Pyruvate <=> Acetyl-CoA. Pyruvate + CoA + NAD+ <=> Acetyl-CoA + CO2 + NADH + H+ (R00209, EC 1.2.1.104). Catalysed by dihydrolipoyl dehydrogenase: CLOST_0380, acoL. Alternatively: 2 Reduced ferredoxin + Acetyl-CoA + CO2 + 2 H+ <=> 2 Oxidized ferredoxin + Pyruvate + CoA (R01196, EC 1.2.7.1, 1.2.7.11). Catalysed by pyruvate ferredoxin oxidoreductase delta subunit: CLOST_0754; pyruvate ferredoxin oxidoreductase gamma subunit: porC (CLOST_0753); 2-oxoglutarate/2-oxoacid ferredoxin oxidoreductase subunit alpha: vorB (CLOST_0491), vorB (CLOST_1157), korA (CLOST_1473); 2-oxoglutarate/2-oxoacid ferredoxin oxidoreductase subunit beta: CLOST_0492, CLOST_1158, korB (CLOST_1472); pyruvate-ferredoxin/flavodoxin oxidoreductase: CLOST_1913. Alternatively: Pyruvate + CoA + Oxidized flavodoxin <=> Acetyl-CoA + CO2 + Reduced flavodoxin (R10866, EC 1.2.8.1). Catalysed by pyruvate-ferredoxin/flavodoxin oxidoreductase: CLOST_1913.
(4) Enzyme N6-(dihydrolipoyl)lysine <=> Enzyme N6-(lipoyl)lysine. Enzyme N6-(dihydrolipoyl)lysine + NAD+ <=> Enzyme N6-(lipoyl)lysine + NADH + H+ (R07618, EC 1.8.1.4). Catalysed by dihydrolipoyl dehydrogenase: CLOST_0380, acoL.

Glycogen biosynthesis, glucose-1P => glycogen/starch (module M00854, complete in this genome)
(1) D-Glucose 1-phosphate <=> UDP-glucose. UTP + D-Glucose 1-phosphate <=> Diphosphate + UDP-glucose (R00289, EC 2.7.7.9). Catalysed by UTP--glucose-1-phosphate uridylyltransferase: galU (CLOST_0460).
(2) UDP-glucose <=> Amylose. Reaction R00292. No gene is listed for this step.
(3) From the substrate of step 1: D-Glucose 1-phosphate <=> ADP-glucose. ATP + D-Glucose 1-phosphate <=> Diphosphate + ADP-glucose (R00948, EC 2.7.7.27). Catalysed by glucose-1-phosphate adenylyltransferase: glgC (CLOST_0967), glgD (CLOST_0968).
(4) ADP-glucose <=> Amylose. ADP-glucose + Amylose <=> ADP + Amylose (R02421, EC 2.4.1.21). Catalysed by starch synthase: glgA (CLOST_0969).
(5) Amylose <=> Starch (R02110, EC 2.4.1.18). Catalysed by 1,4-alpha-glucan branching enzyme: GLC (CLOST_1027).

Thiamine salvage pathway, HMP/HET => TMP (module M00899, complete in this genome)
(1) 5-(2-Hydroxyethyl)-4-methylthiazole <=> 4-Methyl-5-(2-phosphooxyethyl)thiazole. ATP + 5-(2-Hydroxyethyl)-4-methylthiazole <=> ADP + 4-Methyl-5-(2-phosphooxyethyl)thiazole (R04448, EC 2.7.1.50). Catalysed by hydroxyethylthiazole kinase: thiM (CLOST_2009).
(2) New starting compound: 4-Amino-5-hydroxymethyl-2-methylpyrimidine <=> 4-Amino-2-methyl-5-(phosphooxymethyl)pyrimidine. ATP + 4-Amino-5-hydroxymethyl-2-methylpyrimidine <=> ADP + 4-Amino-2-methyl-5-(phosphooxymethyl)pyrimidine (R03471, EC 2.7.1.49). Catalysed by hydroxymethylpyrimidine/phosphomethylpyrimidine kinase: thiD (CLOST_2010).
(3) 4-Amino-2-methyl-5-(phosphooxymethyl)pyrimidine <=> 4-Amino-5-hydroxymethyl-2-methylpyrimidine diphosphate. ATP + 4-Amino-2-methyl-5-(phosphooxymethyl)pyrimidine <=> ADP + 4-Amino-5-hydroxymethyl-2-methylpyrimidine diphosphate (R04509, EC 2.7.4.7). Catalysed by hydroxymethylpyrimidine/phosphomethylpyrimidine kinase: thiD.
(4) 4-Amino-5-hydroxymethyl-2-methylpyrimidine diphosphate + 4-Methyl-5-(2-phosphooxyethyl)thiazole <=> Thiamin monophosphate. 4-Amino-5-hydroxymethyl-2-methylpyrimidine diphosphate + 4-Methyl-5-(2-phosphooxyethyl)thiazole <=> Diphosphate + Thiamin monophosphate (R03223, EC 2.5.1.3). Catalysed by thiamine-phosphate pyrophosphorylase: thiE (CLOST_2008).

Arginine biosynthesis, ornithine => arginine (module M00844, complete in this genome)
(1) Carbamoyl phosphate + L-Ornithine <=> L-Citrulline. Carbamoyl phosphate + L-Ornithine <=> Orthophosphate + L-Citrulline (R01398, EC 2.1.3.3). Catalysed by ornithine carbamoyltransferase: arcB (CLOST_0927).
(2) L-Citrulline + L-Aspartate <=> N-(L-Arginino)succinate. ATP + L-Citrulline + L-Aspartate <=> AMP + Diphosphate + N-(L-Arginino)succinate (R01954, EC 6.3.4.5). Catalysed by argininosuccinate synthase: argG (CLOST_0141).
(3) N-(L-Arginino)succinate <=> L-Arginine + Fumarate. N-(L-Arginino)succinate <=> Fumarate + L-Arginine (R01086, EC 4.3.2.1). Catalysed by argininosuccinate lyase: argH (CLOST_0140).

CMP-Leg5Ac7Ac biosynthesis, UDP-BacNAc4NAc => CMP-Leg5Ac7Ac (module M01011, complete in this genome)
(1) UDP-N,N'-diacetylbacillosamine <=> 2,4-Diacetamido-2,4,6-trideoxy-D-mannopyranose. UDP-N,N'-diacetylbacillosamine + H2O <=> UDP + 2,4-Diacetamido-2,4,6-trideoxy-D-mannopyranose (R10187, EC 3.2.1.184). Catalysed by GDP/UDP-N,N'-diacetylbacillosamine 2-epimerase (hydrolysing): neuC (CLOST_0368).
(2) 2,4-Diacetamido-2,4,6-trideoxy-D-mannopyranose <=> N,N'-Diacetyllegionaminate. 2,4-Diacetamido-2,4,6-trideoxy-D-mannopyranose + Phosphoenolpyruvate + H2O <=> N,N'-Diacetyllegionaminate + Orthophosphate (R10304, EC 2.5.1.101). Catalysed by N,N'-diacetyllegionaminate synthase: CLOST_0367.
(3) N,N'-Diacetyllegionaminate <=> CMP-N,N'-diacetyllegionaminate. CTP + N,N'-Diacetyllegionaminate <=> CMP-N,N'-diacetyllegionaminate + Diphosphate (R10182, EC 2.7.7.82). Catalysed by CMP-N,N'-diacetyllegionaminic acid synthase: neuA (CLOST_0369).

Cysteine biosynthesis, serine => cysteine (module M00021, complete in this genome)
(1) L-Serine <=> O-Acetyl-L-serine. L-Serine + Acetyl-CoA <=> O-Acetyl-L-serine + CoA (R00586, EC 2.3.1.30). Catalysed by serine O-acetyltransferase: CLOST_2242.
(2) O-Acetyl-L-serine + Hydrogen sulfide <=> L-Cysteine. O-Acetyl-L-serine + Hydrogen sulfide <=> L-Cysteine + Acetate (R00897, EC 2.5.1.47). Catalysed by cysteine synthase: cysK (CLOST_2243).

Phosphate acetyltransferase-acetate kinase pathway, acetyl-CoA => acetate (module M00579, complete in this genome)
(1) Acetyl-CoA <=> Acetyl phosphate. Acetyl-CoA + Orthophosphate <=> CoA + Acetyl phosphate (R00230, EC 2.3.1.8). Catalysed by putative phosphotransacetylase: CLOST_1915.
(2) Acetyl phosphate <=> Acetate. ATP + Acetate <=> ADP + Acetyl phosphate (R00315, EC 2.7.2.1). Catalysed by acetate kinase: ackA (CLOST_1354).

Valine/isoleucine biosynthesis, pyruvate => valine / 2-oxobutanoate => isoleucine (module M00019, partly present)
(1) Pyruvate <=> (S)-2-Acetolactate. (S)-2-Acetolactate + CO2 <=> 2 Pyruvate (R00226, EC 2.2.1.6). Catalysed by acetolactate synthase I/II/III large subunit: ilvB.
(2) (S)-2-Acetolactate <=> 3-Hydroxy-3-methyl-2-oxobutanoic acid (R05071, EC 1.1.1.86). Catalysed by ketol-acid reductoisomerase: ilvC (CLOST_1421).
(3) 3-Hydroxy-3-methyl-2-oxobutanoic acid => (R)-2,3-Dihydroxy-3-methylbutanoate. (R)-2,3-Dihydroxy-3-methylbutanoate + NADP+ <=> 3-Hydroxy-3-methyl-2-oxobutanoic acid + NADPH + H+ (R04440, EC 1.1.1.86). Catalysed by ketol-acid reductoisomerase: ilvC.
* Alternative to steps 2-3: (S)-2-Acetolactate => (R)-2,3-Dihydroxy-3-methylbutanoate. (R)-2,3-Dihydroxy-3-methylbutanoate + NADP+ <=> (S)-2-Acetolactate + NADPH + H+ (R04439, EC 1.1.1.86). Catalysed by ketol-acid reductoisomerase: ilvC.
(4) (R)-2,3-Dihydroxy-3-methylbutanoate <=> 3-Methyl-2-oxobutanoic acid. (R)-2,3-Dihydroxy-3-methylbutanoate <=> 3-Methyl-2-oxobutanoic acid + H2O (R04441, EC 4.2.1.9). Catalysed by dihydroxy-acid dehydratase: ilvD (CLOST_1422).
(5) 3-Methyl-2-oxobutanoic acid <=> L-Valine. L-Valine + 2-Oxoglutarate <=> 3-Methyl-2-oxobutanoic acid + L-Glutamate (R01214, EC 2.6.1.42). Catalysed by branched-chain amino acid aminotransferase: ilvE (CLOST_0171).
(6) New starting compound: 2-Oxobutanoate <=> (S)-2-Aceto-2-hydroxybutanoate. Pyruvate + 2-Oxobutanoate <=> (S)-2-Aceto-2-hydroxybutanoate + CO2 (R08648, EC 2.2.1.6). Catalysed by acetolactate synthase I/II/III large subunit: ilvB.
(7) (S)-2-Aceto-2-hydroxybutanoate <=> (R)-3-Hydroxy-3-methyl-2-oxopentanoate (R05069, EC 1.1.1.86). Catalysed by ketol-acid reductoisomerase: ilvC.
(8) (R)-3-Hydroxy-3-methyl-2-oxopentanoate => (R)-2,3-Dihydroxy-3-methylpentanoate. (R)-2,3-Dihydroxy-3-methylpentanoate + NADP+ <=> (R)-3-Hydroxy-3-methyl-2-oxopentanoate + NADPH + H+ (R05068, EC 1.1.1.86). Catalysed by ketol-acid reductoisomerase: ilvC.
(9) (R)-2,3-Dihydroxy-3-methylpentanoate <=> (S)-3-Methyl-2-oxopentanoic acid. (R)-2,3-Dihydroxy-3-methylpentanoate <=> (S)-3-Methyl-2-oxopentanoic acid + H2O (R05070, EC 4.2.1.9). Catalysed by dihydroxy-acid dehydratase: ilvD.
(10) (S)-3-Methyl-2-oxopentanoic acid <=> L-Isoleucine. L-Isoleucine + 2-Oxoglutarate <=> (S)-3-Methyl-2-oxopentanoic acid + L-Glutamate (R02199, EC 2.6.1.42). Catalysed by branched-chain amino acid aminotransferase: ilvE.

De novo purine biosynthesis, PRPP + glutamine => IMP (module M00048, partly present)
(1) 5-Phospho-alpha-D-ribose 1-diphosphate + L-Glutamine <=> 5-Phosphoribosylamine. 5-Phosphoribosylamine + Diphosphate + L-Glutamate <=> L-Glutamine + 5-Phospho-alpha-D-ribose 1-diphosphate + H2O (R01072, EC 2.4.2.14). Catalysed by amidophosphoribosyltransferase: purF (CLOST_0335).
(2) 5-Phosphoribosylamine <=> 5'-Phosphoribosylglycinamide. Reaction R04144. No gene is listed for this step.
(3) 5'-Phosphoribosylglycinamide <=> 5'-Phosphoribosyl-N-formylglycinamide. 10-Formyltetrahydrofolate + 5'-Phosphoribosylglycinamide <=> Tetrahydrofolate + 5'-Phosphoribosyl-N-formylglycinamide (R04325, EC 2.1.2.2). Catalysed by phosphoribosylglycinamide formyltransferase 1: purN (CLOST_0337).
(4) 5'-Phosphoribosyl-N-formylglycinamide <=> 2-(Formamido)-N1-(5'-phosphoribosyl)acetamidine. ATP + 5'-Phosphoribosyl-N-formylglycinamide + L-Glutamine + H2O <=> ADP + Orthophosphate + 2-(Formamido)-N1-(5'-phosphoribosyl)acetamidine + L-Glutamate (R04463, EC 6.3.5.3). Catalysed by phosphoribosylformylglycinamidine synthase: CLOST_0339.
(5) 2-(Formamido)-N1-(5'-phosphoribosyl)acetamidine <=> Aminoimidazole ribotide. ATP + 2-(Formamido)-N1-(5'-phosphoribosyl)acetamidine <=> ADP + Orthophosphate + Aminoimidazole ribotide (R04208, EC 6.3.3.1). Catalysed by phosphoribosylformylglycinamidine cyclo-ligase: purM (CLOST_0336).
(6) Aminoimidazole ribotide <=> 5-Carboxyamino-1-(5-phospho-D-ribosyl)imidazole. Reaction R07404. No gene is listed for this step.
(7) 5-Carboxyamino-1-(5-phospho-D-ribosyl)imidazole <=> 1-(5-Phospho-D-ribosyl)-5-amino-4-imidazolecarboxylate (R07405, EC 5.4.99.18). Catalysed by 5-(carboxyamino)imidazole ribonucleotide mutase: purE (CLOST_0333).
(8) 1-(5-Phospho-D-ribosyl)-5-amino-4-imidazolecarboxylate <=> 1-(5'-Phosphoribosyl)-5-amino-4-(N-succinocarboxamide)-imidazole. ATP + 1-(5-Phospho-D-ribosyl)-5-amino-4-imidazolecarboxylate + L-Aspartate <=> ADP + Orthophosphate + 1-(5'-Phosphoribosyl)-5-amino-4-(N-succinocarboxamide)-imidazole (R04591, EC 6.3.2.6). Catalysed by phosphoribosylaminoimidazole-succinocarboxamide synthase: purC (CLOST_0334).
(9) 1-(5'-Phosphoribosyl)-5-amino-4-(N-succinocarboxamide)-imidazole <=> 1-(5'-Phosphoribosyl)-5-amino-4-imidazolecarboxamide. 1-(5'-Phosphoribosyl)-5-amino-4-(N-succinocarboxamide)-imidazole <=> Fumarate + 1-(5'-Phosphoribosyl)-5-amino-4-imidazolecarboxamide (R04559, EC 4.3.2.2). Catalysed by adenylosuccinate lyase: ADSL (CLOST_1238).
(10) 1-(5'-Phosphoribosyl)-5-amino-4-imidazolecarboxamide <=> 1-(5'-Phosphoribosyl)-5-formamido-4-imidazolecarboxamide. 10-Formyltetrahydrofolate + 1-(5'-Phosphoribosyl)-5-amino-4-imidazolecarboxamide <=> Tetrahydrofolate + 1-(5'-Phosphoribosyl)-5-formamido-4-imidazolecarboxamide (R04560, EC 2.1.2.3). Catalysed by phosphoribosylaminoimidazolecarboxamide formyltransferase / IMP cyclohydrolase: purH (CLOST_0338).
(11) 1-(5'-Phosphoribosyl)-5-formamido-4-imidazolecarboxamide <=> IMP. IMP + H2O <=> 1-(5'-Phosphoribosyl)-5-formamido-4-imidazolecarboxamide (R01127, EC 3.5.4.10). Catalysed by phosphoribosylaminoimidazolecarboxamide formyltransferase / IMP cyclohydrolase: purH.

Lysine biosynthesis, succinyl-DAP pathway, aspartate => lysine (module M00016, partly present)
(1) L-Aspartate <=> 4-Phospho-L-aspartate. Reaction R00480 (CLOST_1413), as in step 1 of module M00018.
(2) 4-Phospho-L-aspartate <=> L-Aspartate 4-semialdehyde. Reaction R02291 (asd), as in step 2 of module M00018.
(3) L-Aspartate 4-semialdehyde <=> (2S,4S)-4-Hydroxy-2,3,4,5-tetrahydrodipicolinate. L-Aspartate 4-semialdehyde + Pyruvate <=> (2S,4S)-4-Hydroxy-2,3,4,5-tetrahydrodipicolinate + H2O (R10147, EC 4.3.3.7). Catalysed by 4-hydroxy-tetrahydrodipicolinate synthase: dapA (CLOST_1830).
(4) (2S,4S)-4-Hydroxy-2,3,4,5-tetrahydrodipicolinate <=> 2,3,4,5-Tetrahydrodipicolinate. 2,3,4,5-Tetrahydrodipicolinate + NAD+ + H2O <=> (2S,4S)-4-Hydroxy-2,3,4,5-tetrahydrodipicolinate + NADH + H+ (R04198, EC 1.17.1.8). Catalysed by 4-hydroxy-tetrahydrodipicolinate reductase: dapB (CLOST_1829). Alternatively: 2,3,4,5-Tetrahydrodipicolinate + NADP+ + H2O <=> (2S,4S)-4-Hydroxy-2,3,4,5-tetrahydrodipicolinate + NADPH + H+ (R04199, EC 1.17.1.8). Catalysed by 4-hydroxy-tetrahydrodipicolinate reductase: dapB.
(5) 2,3,4,5-Tetrahydrodipicolinate <=> N-Succinyl-2-L-amino-6-oxoheptanedioate. Succinyl-CoA + 2,3,4,5-Tetrahydrodipicolinate + H2O <=> CoA + N-Succinyl-2-L-amino-6-oxoheptanedioate (R04365, EC 2.3.1.117). Catalysed by 2,3,4,5-tetrahydropyridine-2,6-dicarboxylate N-succinyltransferase: CLOST_1828.
(6) N-Succinyl-2-L-amino-6-oxoheptanedioate <=> N-Succinyl-LL-2,6-diaminoheptanedioate. N-Succinyl-LL-2,6-diaminoheptanedioate + 2-Oxoglutarate <=> N-Succinyl-2-L-amino-6-oxoheptanedioate + L-Glutamate (R04475, EC 2.6.1.17). Catalysed by acetylornithine/N-succinyldiaminopimelate aminotransferase: astC.
(7) N-Succinyl-LL-2,6-diaminoheptanedioate <=> LL-2,6-Diaminoheptanedioate. Reaction R02734. No gene is listed for this step.
(8) LL-2,6-Diaminoheptanedioate <=> meso-2,6-Diaminoheptanedioate (R02735, EC 5.1.1.7). Catalysed by diaminopimelate epimerase: dapF (CLOST_1863).
(9) meso-2,6-Diaminoheptanedioate <=> L-Lysine. meso-2,6-Diaminoheptanedioate <=> L-Lysine + CO2 (R00451, EC 4.1.1.20). Catalysed by diaminopimelate decarboxylase: lysA (CLOST_0434).

Riboflavin biosynthesis, plants and bacteria, GTP => riboflavin/FMN/FAD (module M00125, partly present)
(1) GTP <=> 2,5-Diamino-6-(5-phospho-D-ribosylamino)pyrimidin-4(3H)-one. GTP + 4 H2O <=> Formate + 2,5-Diamino-6-(5-phospho-D-ribosylamino)pyrimidin-4(3H)-one + 2 Orthophosphate (R00425, EC 3.5.4.25). Catalysed by 3,4-dihydroxy 2-butanone 4-phosphate synthase / GTP cyclohydrolase II: CLOST_0412.
(2) 2,5-Diamino-6-(5-phospho-D-ribosylamino)pyrimidin-4(3H)-one <=> 5-Amino-6-(5'-phosphoribosylamino)uracil. 2,5-Diamino-6-(5-phospho-D-ribosylamino)pyrimidin-4(3H)-one + H2O <=> 5-Amino-6-(5'-phosphoribosylamino)uracil + Ammonia (R03459, EC 3.5.4.26). Catalysed by diaminohydroxyphosphoribosylaminopyrimidine deaminase / 5-amino-6-(5-phosphoribosylamino)uracil reductase: ribD (CLOST_0410).
(3) 5-Amino-6-(5'-phosphoribosylamino)uracil <=> 5-Amino-6-(5'-phospho-D-ribitylamino)uracil. 5-Amino-6-(5'-phospho-D-ribitylamino)uracil + NADP+ <=> 5-Amino-6-(5'-phosphoribosylamino)uracil + NADPH + H+ (R03458, EC 1.1.1.193). Catalysed by diaminohydroxyphosphoribosylaminopyrimidine deaminase / 5-amino-6-(5-phosphoribosylamino)uracil reductase: ribD.
(4) 5-Amino-6-(5'-phospho-D-ribitylamino)uracil <=> 5-Amino-6-(1-D-ribitylamino)uracil. Reaction R07280. No gene is listed for this step.
(5) New starting compound: D-Ribulose 5-phosphate <=> L-3,4-Dihydroxybutan-2-one 4-phosphate. D-Ribulose 5-phosphate <=> L-3,4-Dihydroxybutan-2-one 4-phosphate + Formate (R07281, EC 4.1.99.12). Catalysed by 3,4-dihydroxy 2-butanone 4-phosphate synthase / GTP cyclohydrolase II: CLOST_0412.
(6) 5-Amino-6-(1-D-ribitylamino)uracil + L-3,4-Dihydroxybutan-2-one 4-phosphate <=> 6,7-Dimethyl-8-(D-ribityl)lumazine. 5-Amino-6-(1-D-ribitylamino)uracil + L-3,4-Dihydroxybutan-2-one 4-phosphate <=> 6,7-Dimethyl-8-(D-ribityl)lumazine + 2 H2O + Orthophosphate (R04457, EC 2.5.1.78). Catalysed by 6,7-dimethyl-8-ribityllumazine synthase: ribE (CLOST_0413).
(7) 6,7-Dimethyl-8-(D-ribityl)lumazine <=> Riboflavin. 2 6,7-Dimethyl-8-(D-ribityl)lumazine <=> Riboflavin + 5-Amino-6-(1-D-ribitylamino)uracil (R00066, EC 2.5.1.9). Catalysed by riboflavin synthase: ribE (CLOST_0411).
(8) Riboflavin <=> FMN. ATP + Riboflavin <=> ADP + FMN (R00549, EC 2.7.1.26). Catalysed by riboflavin kinase / FMN adenylyltransferase: CLOST_1686.
(9) FMN <=> FAD. ATP + FMN <=> Diphosphate + FAD (R00161, EC 2.7.7.2). Catalysed by riboflavin kinase / FMN adenylyltransferase: CLOST_1686.

Reductive acetyl-CoA pathway (Wood-Ljungdahl pathway) (module M00377, partly present)
(1) CO2 <=> CO. CO + H2O + 2 Oxidized ferredoxin <=> CO2 + 2 Reduced ferredoxin + 2 H+ (R07157, EC 1.2.7.4). Catalysed by anaerobic carbon-monoxide dehydrogenase catalytic subunit: CLOST_1160.
(2) From the substrate of step 1: CO2 <=> Formate. CO2 + Hydrogen <=> Formate (R12754, EC 1.17.98.5, 1.17.98.-). Catalysed by iron hydrogenase HydA2: hydA (CLOST_0839).
(3) Formate + Tetrahydrofolate <=> 10-Formyltetrahydrofolate. Reaction R00943 (CLOST_1162), as in step 4 of module M00140.
(4) 10-Formyltetrahydrofolate <=> 5,10-Methenyltetrahydrofolate. Reaction R01655 (folD, CLOST_1163, CLOST_1283), as in step 3 of module M00140.
(5) 5,10-Methenyltetrahydrofolate <=> 5,10-Methylenetetrahydrofolate. Reaction R01220 (folD), as in step 2 of module M00140.
(6) 5,10-Methylenetetrahydrofolate <=> 5-Methyltetrahydrofolate. 5-Methyltetrahydrofolate + NAD+ <=> 5,10-Methylenetetrahydrofolate + NADH + H+ (R07168, EC 1.5.1.54). Catalysed by methylenetetrahydrofolate reductase (NADH): CLOST_1165.
(7) CO + 5-Methyltetrahydrofolate => Tetrahydrofolate + Acetyl-CoA. 5-Methyltetrahydrofolate + Co(I) corrinoid protein + H+ <=> Methyl-Co(III) corrinoid protein + Tetrahydrofolate (R02289, EC 2.1.1.258). Catalysed by 5-methyltetrahydrofolate corrinoid/iron sulfur protein methyltransferase: CLOST_1170. Then: Acetyl-CoA + Co(I) corrinoid protein + H+ <=> CO + Methyl-Co(III) corrinoid protein + CoA (R08433, EC 2.3.1.169). Catalysed by acetyl-CoA synthase: CLOST_1171. Alternatively: Tetrahydrofolate + Acetyl-CoA <=> 5-Methyltetrahydrofolate + CoA + CO (R10243, EC 2.1.1.258, 2.3.1.169). Catalysed by acetyl-CoA decarbonylase/synthase, CODH/ACS complex subunit delta: Corrinoid/iron-sulfur protein (CLOST_1168); acetyl-CoA decarbonylase/synthase, CODH/ACS complex subunit gamma: Corrinoid-iron-sulfur protein (CLOST_1169); acetyl-CoA synthase: CLOST_1171; 5-methyltetrahydrofolate corrinoid/iron sulfur protein methyltransferase: CLOST_1170.

C5 isoprenoid biosynthesis, non-mevalonate pathway (module M00096, partly present)
(1) D-Glyceraldehyde 3-phosphate + Pyruvate <=> 1-Deoxy-D-xylulose 5-phosphate. Pyruvate + D-Glyceraldehyde 3-phosphate <=> 1-Deoxy-D-xylulose 5-phosphate + CO2 (R05636, EC 2.2.1.7). Catalysed by 1-deoxy-D-xylulose-5-phosphate synthase: dxs (CLOST_1343).
(2) 1-Deoxy-D-xylulose 5-phosphate <=> 2-C-Methyl-D-erythritol 4-phosphate. 2-C-Methyl-D-erythritol 4-phosphate + NADP+ <=> 1-Deoxy-D-xylulose 5-phosphate + NADPH + H+ (R05688, EC 1.1.1.267). Catalysed by 1-deoxy-D-xylulose-5-phosphate reductoisomerase: dxr (CLOST_1698).
(3) 2-C-Methyl-D-erythritol 4-phosphate <=> 4-(Cytidine 5'-diphospho)-2-C-methyl-D-erythritol. 2-C-Methyl-D-erythritol 4-phosphate + CTP <=> 4-(Cytidine 5'-diphospho)-2-C-methyl-D-erythritol + Diphosphate (R05633, EC 2.7.7.60). Catalysed by 2-C-methyl-D-erythritol 4-phosphate cytidylyltransferase: ispD (CLOST_2247).
(4) 4-(Cytidine 5'-diphospho)-2-C-methyl-D-erythritol <=> 2-Phospho-4-(cytidine 5'-diphospho)-2-C-methyl-D-erythritol. 4-(Cytidine 5'-diphospho)-2-C-methyl-D-erythritol + ATP <=> 2-Phospho-4-(cytidine 5'-diphospho)-2-C-methyl-D-erythritol + ADP (R05634, EC 2.7.1.148). Catalysed by 4-diphosphocytidyl-2-C-methyl-D-erythritol kinase: ispE (CLOST_0931).
(5) 2-Phospho-4-(cytidine 5'-diphospho)-2-C-methyl-D-erythritol <=> 2-C-Methyl-D-erythritol 2,4-cyclodiphosphate. 2-Phospho-4-(cytidine 5'-diphospho)-2-C-methyl-D-erythritol <=> 2-C-Methyl-D-erythritol 2,4-cyclodiphosphate + CMP (R05637, EC 4.6.1.12). Catalysed by 2-C-methyl-D-erythritol 2,4-cyclodiphosphate synthase: ispF (CLOST_2246).
(6) 2-C-Methyl-D-erythritol 2,4-cyclodiphosphate <=> 1-Hydroxy-2-methyl-2-butenyl 4-diphosphate. 2-C-Methyl-D-erythritol 2,4-cyclodiphosphate + 2 Reduced ferredoxin <=> 1-Hydroxy-2-methyl-2-butenyl 4-diphosphate + H2O + 2 Oxidized ferredoxin (R08689, EC 1.17.7.1). Catalysed by (E)-4-hydroxy-3-methylbut-2-enyl-diphosphate synthase: ispG (CLOST_1696). Alternatively: 1-Hydroxy-2-methyl-2-butenyl 4-diphosphate + H2O + Oxidized flavodoxin <=> 2-C-Methyl-D-erythritol 2,4-cyclodiphosphate + Reduced flavodoxin (R10859, EC 1.17.7.3). Catalysed by (E)-4-hydroxy-3-methylbut-2-enyl-diphosphate synthase: ispG.
(7) 1-Hydroxy-2-methyl-2-butenyl 4-diphosphate <=> Isopentenyl diphosphate. 1-Hydroxy-2-methyl-2-butenyl 4-diphosphate + 2 Reduced ferredoxin + 2 H+ <=> Isopentenyl diphosphate + 2 Oxidized ferredoxin + H2O (R05884, EC 1.17.7.4). Catalysed by 4-hydroxy-3-methylbut-2-en-1-yl diphosphate reductase: ispH (CLOST_1466).
(8) Isopentenyl diphosphate <=> Dimethylallyl diphosphate. Reaction R01123. No gene is listed for this step.

Methionine salvage pathway (module M00034, partly present)
(1) L-Methionine <=> S-Adenosyl-L-methionine. Orthophosphate + Diphosphate + S-Adenosyl-L-methionine <=> ATP + L-Methionine + H2O (R00177, EC 2.5.1.6). Catalysed by S-adenosylmethionine synthetase: metK (CLOST_2356).
(2) S-Adenosyl-L-methionine <=> S-Adenosylmethioninamine. Reaction R00178 (speH), as in step 3 of module M00133.
(3) S-Adenosylmethioninamine <=> 5'-Methylthioadenosine. Reaction R01920 (speE), as in step 4 of module M00133.
(4) 5'-Methylthioadenosine <=> 5-Methylthio-D-ribose. 5'-Methylthioadenosine + H2O <=> Adenine + 5-Methylthio-D-ribose (R01401, EC 3.2.2.9). Catalysed by adenosylhomocysteine nucleosidase: pfs (CLOST_1873).
(5) 5-Methylthio-D-ribose <=> S-Methyl-5-thio-D-ribose 1-phosphate. ATP + 5-Methylthio-D-ribose <=> ADP + S-Methyl-5-thio-D-ribose 1-phosphate (R04143, EC 2.7.1.100). Catalysed by 5-methylthioribose kinase: CLOST_0387, mtrK (CLOST_0688).
* Alternative to steps 4-5: 5'-Methylthioadenosine <=> S-Methyl-5-thio-D-ribose 1-phosphate. 5'-Methylthioadenosine + Orthophosphate <=> Adenine + S-Methyl-5-thio-D-ribose 1-phosphate (R01402, EC 2.4.2.28). Catalysed by purine-nucleoside/S-methyl-5'-thioadenosine phosphorylase / adenosine deaminase: CLOST_1959.
(6) S-Methyl-5-thio-D-ribose 1-phosphate <=> S-Methyl-5-thio-D-ribulose 1-phosphate (R04420, EC 5.3.1.23). Catalysed by methylthioribose-1-phosphate isomerase: CLOST_0386, mtnA (CLOST_0689).
(7) S-Methyl-5-thio-D-ribulose 1-phosphate <=> 2,3-Diketo-5-methylthiopentyl-1-phosphate. Reaction R07392. No gene is listed for this step.
(8) 2,3-Diketo-5-methylthiopentyl-1-phosphate <=> 2-Hydroxy-3-keto-5-methylthiopentenyl-1-phosphate. Reaction R07393. No gene is listed for this step.
(9) 2-Hydroxy-3-keto-5-methylthiopentenyl-1-phosphate <=> 1,2-Dihydroxy-5-(methylthio)pent-1-en-3-one. Reaction R07394. No gene is listed for this step.
(10) 1,2-Dihydroxy-5-(methylthio)pent-1-en-3-one <=> 4-Methylthio-2-oxobutanoic acid. Reaction R07364. No gene is listed for this step.
(11) 4-Methylthio-2-oxobutanoic acid => L-Methionine. Reaction R07396 or R12507. No gene is listed for this step.

Methionine biosynthesis, aspartate => homoserine => methionine (module M00017, partly present)
(1) L-Aspartate <=> 4-Phospho-L-aspartate. Reaction R00480 (CLOST_1413), as in step 1 of module M00018.
(2) 4-Phospho-L-aspartate <=> L-Aspartate 4-semialdehyde. Reaction R02291 (asd), as in step 2 of module M00018.
(3) L-Aspartate 4-semialdehyde <=> L-Homoserine. Reaction R01773 (CLOST_0901), as in step 3 of module M00018. Alternatively: Reaction R01775 (CLOST_0901), as in step 3 of module M00018.
(4) L-Homoserine <=> O-Succinyl-L-homoserine. Succinyl-CoA + L-Homoserine <=> CoA + O-Succinyl-L-homoserine (R01777, EC 2.3.1.46). Catalysed by homoserine O-succinyltransferase/O-acetyltransferase: CLOST_2148.
(5) O-Succinyl-L-homoserine <=> L-Cystathionine. Reaction R03260. No gene is listed for this step.
(6) From the product of step 3: L-Homoserine <=> O-Phospho-L-homoserine. Reaction R01771 (thrB), as in step 4 of module M00018.
(7) O-Phospho-L-homoserine <=> L-Cystathionine. Reaction R13363. No gene is listed for this step.
(8) L-Cystathionine <=> L-Homocysteine. Reaction R01286. No gene is listed for this step.
(9) L-Homocysteine <=> L-Methionine. 5-Methyltetrahydrofolate + L-Homocysteine <=> Tetrahydrofolate + L-Methionine (R00946, EC 2.1.1.13). Catalysed by 5-methyltetrahydrofolate--homocysteine methyltransferase: CLOST_0144.

Heme biosynthesis, plants and bacteria, glutamate => heme (module M00121, partly present)
(1) L-Glutamate <=> L-Glutamyl-tRNA(Glu). tRNA(Glu) + L-Glutamate + ATP <=> L-Glutamyl-tRNA(Glu) + Diphosphate + AMP (R05578, EC 6.1.1.24). Catalysed by nondiscriminating glutamyl-tRNA synthetase: gltX (CLOST_2245).
